AGORA 1.03 Granulicatella elegans ATCC 700633: Ubiquinone and other terpenoid-quinone biosynthesis
Organism: Granulicatella elegans ATCC 700633
5 reactions.

1. 2-octaprenyl-6-methoxyphenol hydroxylase (anaerobic)
   2-Octaprenyl-6-methoxyphenol + 2 ATP + 3 Water + Nicotinamide adenine dinucleotide → 2-Octaprenyl-6-methoxy-1,4-benzoquinol + 2 ADP + 3 proton + Nicotinamide adenine dinucleotide - reduced + 2 hydrogenphosphate  (cytosol)

2. 2-Octaprenyl-6-methoxy-benzoquinol methylase, EC 2.1.1.201
   2-Octaprenyl-6-methoxy-1,4-benzoquinol + S-Adenosyl-L-methionine → 2-Octaprenyl-3-methyl-6-methoxy- 1,4-benzoquinol + S-Adenosyl-L-homocysteine + proton  (cytosol)

3. 2-Octaprenyl-3-methyl-6-methoxy-1,4-benzoquinol hydroxylase (anaerobic)
   2-Octaprenyl-3-methyl-6-methoxy- 1,4-benzoquinol + 2 ATP + 3 Water + Nicotinamide adenine dinucleotide → 2-Octaprenyl-3-methyl-5-hydroxy-6-methoxy-1,4-benzoquinol + 2 ADP + 3 proton + Nicotinamide adenine dinucleotide - reduced + 2 hydrogenphosphate  (cytosol)

4. 3-Dimethylubiquinonol 3-methyltransferase, EC 2.1.1.64
   2-Octaprenyl-3-methyl-5-hydroxy-6-methoxy-1,4-benzoquinol + S-Adenosyl-L-methionine → S-Adenosyl-L-homocysteine + proton + Ubiquinol-8  (cytosol)

5. 2-Octaprenylphenol hydroxylase (anaerobic)
   2-Octaprenylphenol + 2 ATP + 3 Water + Nicotinamide adenine dinucleotide → 2-Octaprenyl-6-hydroxyphenol + 2 ADP + 3 proton + Nicotinamide adenine dinucleotide - reduced + 2 hydrogenphosphate  (cytosol)